Clostridium_perfringens_ATCC_13124_SEED_model (Waschina/gapseqEval): Ubiquinone and other terpenoid-quinone biosynthesis
Organism: Clostridium perfringens ATCC 13124
10 reactions and 4 genes.
The model file names no subsystems; reactions are grouped by the subsystem or pathway that their identifiers have in BiGG, VMH, KEGG or MetaCyc, so a group may be only a fragment of its pathway.

reaction | equation | compartment | EC | gene rule | PMID
rxn00527_c0: L-Tyrosine:2-oxoglutarate aminotransferase | 2-Oxoglutarate + L-Tyrosine ⇌ L-Glutamate + p-hydroxyphenylpyruvate | cytosol_0 | 2.6.1.1, 2.6.1.5, 2.6.1.57 | fig|195103.10.peg.2152 or fig|195103.10.peg.680 or fig|195103.10.peg.336 or fig|195103.10.peg.1868 | -
rxn03397_c0 | S-Adenosyl-L-methionine + 2-Octaprenyl-6-methoxy-1,4-benzoquinone → H+ + S-Adenosyl-homocysteine + 2-Octaprenyl-3-methyl-6-methoxy-1,4-benzoquinone | cytosol_0 | 2.1.1.201 | unknown gene | -
rxn04139_c0: 2 Octaprenyl 3 methyl 6 methoxy 1 4 benzoquinone NADPH2 oxygen oxidoreductase | NADPH + 2-Octaprenyl-3-methyl-6-methoxy-1,4-benzoquinone + H+ + O2 → NADP + 2-Octaprenyl-3-methyl-5-hydroxy-6-methoxy-1,4-benzoquinone + H2O | cytosol_0 | 1.14.13.- | unknown gene | -
rxn11946_c0: 3-demethylubiquinone-9 3-o-methyltransferase | 2-Octaprenyl-3-methyl-5-hydroxy-6-methoxy-1,4-benzoquinone + S-Adenosyl-L-methionine → Ubiquinone-8 + S-Adenosyl-homocysteine + H+ | cytosol_0 | 2.1.1.64 | unknown gene | -
rxn03395_c0: S adenosyl L methionine 3 all trans octaprenylbenzene 1 2 diol 2 O methyltransferase | S-Adenosyl-L-methionine + 2-Octaprenyl-6-hydroxyphenol → S-Adenosyl-homocysteine + H+ + 2-Octaprenyl-6-methoxyphenol | cytosol_0 | 2.1.1.222 | unknown gene | -
rxn03893_c0: all trans octaprenyl diphosphate 4 hydroxybenzoate 3 octaprenyltransferase | Farnesylfarnesylgeraniol + 4-Hydroxybenzoate → PPi + H+ + 3-Octaprenyl-4-hydroxybenzoate | cytosol_0 | 2.5.1.-, 2.5.1.39 | unknown gene | -
rxn03393_c0: 3 octaprenyl 4 hydroxybenzoate carboxy lyase | 3-Octaprenyl-4-hydroxybenzoate + H+ → CO2 + 2-Octaprenylphenol | cytosol_0 | 4.1.1.- | unknown gene | -
rxn02832_c0: 1R 6R 6 hydroxy 2 succinylcyclohexa 2 4 diene 1 carboxylate hydrolyase 2 succinylbenzoate forming | SHCHC → H2O + Succinylbenzoate | cytosol_0 | 4.2.1.113 | unknown gene | -
rxn02831_c0: O-Succinylbenzoate:CoA ligase (AMP-forming) | ATP + Succinylbenzoate + CoA → AMP + Succinylbenzoyl-CoA + H+ + PPi | cytosol_0 | 6.2.1.26 | unknown gene | -
rxn01258_c0: Chorismate hydroxymutase | Chorismate → Isochorismate | cytosol_0 | 5.4.4.2, 5.4.99.6 | unknown gene | -

Genes: fig|195103.10.peg.2152, fig|195103.10.peg.680, fig|195103.10.peg.336, fig|195103.10.peg.1868